One subsystem of KBase model GCF_000284015.1, a genome-scale metabolic model of Blastococcus saxobsidens DD2: 9 reactions and 9 genes.
The model file names no subsystems; reactions are grouped by the subsystem or pathway that their identifiers have in BiGG, VMH, KEGG or MetaCyc, so a group may be only a fragment of its pathway.

- H2O + Acetyl-CoA + 3-Methyl-2-oxobutanoate -> CoA + H+ + 2-Isopropylmalate in the cytosol. acetyl-CoA:3-methyl-2-oxobutanoate C-acetyltransferase (thioester-hydrolysing, carboxymethyl-forming) (EC 2.3.3.13, 4.1.3.12), encoded by BLASA_RS02255.
- 2-Isopropylmalate <-> H2O + 2-Isopropylmaleate in the cytosol. 2-Isopropylmalate hydro-lyase (EC 4.2.1.33), encoded by BLASA_RS17460 or BLASA_RS17465 or (BLASA_RS17465 and BLASA_RS17460).
- 3-Isopropylmalate <-> H2O + 2-Isopropylmaleate in the cytosol. 3-Isopropylmalate hydro-lyase (EC 4.2.1.33), encoded by BLASA_RS17460 or BLASA_RS17465 or (BLASA_RS17465 and BLASA_RS17460).
- 2-Aceto-2-hydroxybutanoate <-> (R)-3-Hydroxy-3-methyl-2-oxopentanoate in the cytosol. (S)-2-Aceto-2-hydroxybutanoate:NADP+ oxidoreductase (isomerizing) (EC 1.1.1.86, 5.4.99.3), encoded by BLASA_RS00900 and BLASA_RS17545.
- NADP + 2,3-Dihydroxy-3-methylvalerate <-> NADPH + H+ + (R)-3-Hydroxy-3-methyl-2-oxopentanoate in the cytosol. (R)-2,3-Dihydroxy-3-methylpentanoate:NADP+ oxidoreductase (isomerizing) (EC 1.1.1.86), encoded by BLASA_RS00900 and BLASA_RS17545.
- NAD + 3-Isopropylmalate <-> NADH + H+ + 2-isopropyl-3-oxosuccinate in the cytosol. 3-Isopropylmalate:NAD+ oxidoreductase (EC 1.1.1.85), encoded by BLASA_RS17525 and BLASA_RS15380.
- H2O + NAD + L-Isoleucine <-> NADH + NH3 + H+ + 3MOP in the cytosol. L-Isoleucine:NAD+ oxidoreductase(deaminating) (EC 1.4.1.9), encoded by BLASA_RS21170.
- 2,3-Dihydroxy-3-methylvalerate -> H2O + 3MOP in the cytosol. (R)-2,3-Dihydroxy-3-methylpentanoate hydro-lyase (EC 4.2.1.9), encoded by BLASA_RS17565.
- NADP + 2,3-Dihydroxy-isovalerate <-> NADPH + H+ + 2-Oxo-3-hydroxyisovalerate in the cytosol. (R)-2,3-Dihydroxy-3-methylbutanoate:NADP+ oxidoreductase (isomerizing) (EC 1.1.1.86), encoded by BLASA_RS00900 and BLASA_RS17545.

Genes: BLASA_RS02255, BLASA_RS00900, BLASA_RS17545, BLASA_RS17460, BLASA_RS17465, BLASA_RS17525, BLASA_RS15380, BLASA_RS21170, BLASA_RS17565

Subsystem: Valine, leucine and isoleucine biosynthesis